A KEGG organism pathway
Organism: Citrobacter sp. FDAARGOS_156 (Prokaryotes > Bacteria > Enterobacteria > Citrobacter)
Derived from the reference map by orthology, which does not show that the pathway is active here.

Reaction sequence 1
Step 1: 5-Phospho-alpha-D-ribose 1-diphosphate <=> 1-(5-Phospho-D-ribosyl)-ATP. 1-(5-Phospho-D-ribosyl)-ATP + Diphosphate <=> ATP + 5-Phospho-alpha-D-ribose 1-diphosphate (R01071, EC 2.4.2.17). Catalysed by ATP phosphoribosyltransferase: AL515_09890.
Step 2: 1-(5-Phospho-D-ribosyl)-ATP => Phosphoribosyl-AMP. 1-(5-Phospho-D-ribosyl)-ATP + H2O <=> Phosphoribosyl-AMP + Diphosphate (R04035, EC 3.6.1.31). Catalysed by phosphoribosyl-AMP cyclohydrolase / phosphoribosyl-ATP pyrophosphohydrolase: AL515_09855.
Step 3: Phosphoribosyl-AMP => 5-(5-Phospho-D-ribosylaminoformimino)-1-(5-phosphoribosyl)-imidazole-4-carboxamide. Phosphoribosyl-AMP + H2O <=> 5-(5-Phospho-D-ribosylaminoformimino)-1-(5-phosphoribosyl)-imidazole-4-carboxamide (R04037, EC 3.5.4.19). Catalysed by phosphoribosyl-AMP cyclohydrolase / phosphoribosyl-ATP pyrophosphohydrolase: AL515_09855.
Step 4: 5-(5-Phospho-D-ribosylaminoformimino)-1-(5-phosphoribosyl)-imidazole-4-carboxamide <=> N-(5'-Phospho-D-1'-ribulosylformimino)-5-amino-1-(5''-phospho-D-ribosyl)-4-imidazolecarboxamide (R04640, EC 5.3.1.16). Catalysed by phosphoribosylformimino-5-aminoimidazole carboxamide ribotide isomerase: hisA (AL515_09865).
Step 5: N-(5'-Phospho-D-1'-ribulosylformimino)-5-amino-1-(5''-phospho-D-ribosyl)-4-imidazolecarboxamide => D-erythro-1-(Imidazol-4-yl)glycerol 3-phosphate. N-(5'-Phospho-D-1'-ribulosylformimino)-5-amino-1-(5''-phospho-D-ribosyl)-4-imidazolecarboxamide + L-Glutamine <=> D-erythro-1-(Imidazol-4-yl)glycerol 3-phosphate + 1-(5'-Phosphoribosyl)-5-amino-4-imidazolecarboxamide + L-Glutamate (R04558, EC 4.3.2.10). Catalysed by imidazole glycerol-phosphate synthase subunit HisF: hisF (AL515_09860); imidazole glycerol-phosphate synthase subunit HisH: hisH (AL515_09870).
Step 6: D-erythro-1-(Imidazol-4-yl)glycerol 3-phosphate => 3-(Imidazol-4-yl)-2-oxopropyl phosphate. D-erythro-1-(Imidazol-4-yl)glycerol 3-phosphate <=> 3-(Imidazol-4-yl)-2-oxopropyl phosphate + H2O (R03457, EC 4.2.1.19). Catalysed by imidazoleglycerol-phosphate dehydratase / histidinol-phosphatase: AL515_09875.
Step 7: 3-(Imidazol-4-yl)-2-oxopropyl phosphate <=> L-Histidinol phosphate. L-Histidinol phosphate + 2-Oxoglutarate <=> 3-(Imidazol-4-yl)-2-oxopropyl phosphate + L-Glutamate (R03243, EC 2.6.1.9). Catalysed by histidinol-phosphate aminotransferase: AL515_09880.
Step 8: L-Histidinol phosphate => L-Histidinol. L-Histidinol phosphate + H2O <=> L-Histidinol + Orthophosphate (R03013, EC 3.1.3.15). Catalysed by imidazoleglycerol-phosphate dehydratase / histidinol-phosphatase: AL515_09875.
Step 9: L-Histidinol => L-Histidinal. L-Histidinol + NAD+ <=> L-Histidinal + NADH + H+ (R03012, EC 1.1.1.23). Catalysed by histidinol dehydrogenase: hisD (AL515_09885).
Step 10: L-Histidinal => L-Histidine. L-Histidinal + H2O + NAD+ <=> L-Histidine + NADH + H+ (R01163, EC 1.1.1.23). Catalysed by histidinol dehydrogenase: hisD.

Reaction sequence 2 (genes listed for only part of it)
Step 1: L-Histidine => Urocanate. L-Histidine <=> Urocanate + Ammonia (R01168, EC 4.3.1.3). Catalysed by histidine ammonia-lyase: hutH (AL515_08475).
Step 2: Urocanate => 4-Imidazolone-5-propanoate. 4-Imidazolone-5-propanoate <=> Urocanate + H2O (R02914, EC 4.2.1.49). Catalysed by urocanate hydratase: hutU (AL515_08470).
Step 3: 4-Imidazolone-5-propanoate => N-Formimino-L-glutamate. 4-Imidazolone-5-propanoate + H2O <=> N-Formimino-L-glutamate (R02288, EC 3.5.2.7). Catalysed by imidazolonepropionase: AL515_08455.
Step 4: N-Formimino-L-glutamate => N-Formyl-L-glutamate. Reaction R02286. No gene is listed for this step.
Step 5: N-Formyl-L-glutamate => L-Glutamate. Reaction R00525. No gene is listed for this step.
* Alternative to steps 4-5: N-Formimino-L-glutamate => L-Glutamate. N-Formimino-L-glutamate + H2O <=> L-Glutamate + Formamide (R02285, EC 3.5.3.8). Catalysed by formiminoglutamase: AL515_08460.

Further reactions
* L-Histidine => Histamine. L-Histidine <=> Histamine + CO2 (R01167, EC 4.1.1.22). Catalysed by histidine decarboxylase: AL515_20490.

Compounds on the reference map, across all species
L-Glutamate; 2-Oxoglutarate; L-Aspartate; 5-Phospho-alpha-D-ribose 1-diphosphate; L-Histidine; Carnosine; Histamine; N-Formimino-L-glutamate; Urocanate; L-Histidinol; N-Formyl-L-aspartate; N-Formyl-L-glutamate; L-Histidinol phosphate; N(pi)-Methyl-L-histidine; beta-Alanyl-N(pi)-methyl-L-histidine; 3-(Imidazol-4-yl)-2-oxopropyl phosphate; L-Histidinal; 1-(5-Phospho-D-ribosyl)-ATP; Phosphoribosyl-AMP; Imidazole-4-acetate; Imidazol-5-yl-pyruvate; N-Formimino-L-aspartate; 4-Imidazolone-5-propanoate; 1-(5-Phosphoribosyl)imidazole-4-acetate; D-erythro-1-(Imidazol-4-yl)glycerol 3-phosphate; 1-(5'-Phosphoribosyl)-5-amino-4-imidazolecarboxamide; 5-(5-Phospho-D-ribosylaminoformimino)-1-(5-phosphoribosyl)-imidazole-4-carboxamide; N-(5'-Phospho-D-1'-ribulosylformimino)-5-amino-1-(5''-phospho-D-ribosyl)-4-imidazolecarboxamide; N-Methylhistamine; Imidazole-4-acetaldehyde; (1-Ribosylimidazole)-4-acetate; 4-Imidazolone-5-acetate; 4-(beta-Acetylaminoethyl)imidazole; Hydantoin-5-propionate; Imidazole lactate; Ergothioneine; Thiourocanic acid; 4-Oxoglutaramate; Hercynine; Methylimidazole acetaldehyde; Methylimidazoleacetic acid; N-Carbamyl-L-glutamate; Isoglutamine; Formylisoglutamine; Dihydrourocanate; S-(Hercyn-2-yl)-L-cysteine S-oxide; gamma-L-Glutamyl-S-(hercyn-2-yl)-L-cysteine S-oxide

The pathway described above: Histidine metabolism - Citrobacter sp. FDAARGOS_156
KEGG pathway cif00340
Class: Metabolism > Amino acid metabolism

Modules complete in this genome
* Histidine biosynthesis, PRPP => histidine (M00026)
* Histidine degradation, histidine => N-formiminoglutamate => glutamate (M00045)

Related pathways
* Pentose phosphate pathway; Purine metabolism; Alanine, aspartate and glutamate metabolism
